One subsystem of SRR9222191.asm1 (Gibbons-Lab/2021_microbiome_course_data), a genome-scale metabolic model of an organism or community that the file does not name: 9 reactions and 7 genes.
The model file names no subsystems; reactions are grouped by the subsystem or pathway that their identifiers have in BiGG, VMH, KEGG or MetaCyc, so a group may be only a fragment of its pathway.

- ATP + D-Galactose => ADP + D-Galactose 6-phosphate + H+ in the cytosol. A6PAG, encoded by k79_141_23.
- ATP + Beta D-Galactose => ADP + D-Galactose 6-phosphate + H+ in the cytosol. A6PAG2, encoded by k79_141_23.
- ATP + Beta-D-fructose => ADP + D-Fructose 6-phosphate + H+ in the cytosol. ABFPT2, no gene assigned.
- CTP + D-Fructose 6-phosphate => CDP + D-Fructose 1,6-bisphosphate + H+ in the cytosol. CD6P, encoded by k79_141_85.
- D-Fructose 6-phosphate + ITP => D-Fructose 1,6-bisphosphate + H+ + IDP in the cytosol. ID6P, encoded by k79_141_85.
- D-Fructose 6-phosphate + UTP => D-Fructose 1,6-bisphosphate + H+ + UDP in the cytosol. UTP:D-fructose-6-phosphate 1-phosphotransferase EC:2.7.1.11, encoded by k79_141_85. MetaNetX MNXR105312.
- D-Fructose 1-phosphate <=> Dihydroxyacetone phosphate + D-Glyceraldehyde in the cytosol. D Fructose 1 phosphate D glyceraldehyde 3 phosphate lyase (EC 4.1.2.13), encoded by k79_68_54 or k79_72_13. Rhea 30851, 30852; KEGG R02568; MetaNetX MNXR99460.
- GTP + H+ + D-Mannose 1-phosphate => GDP-D-mannose + Diphosphate in the cytosol. Mannose 1 phosphate guanylyltransferase (EC 2.7.7.13), encoded by k79_17_16 or k79_46_8. Rhea 15229, 15230; KEGG R00885; MetaNetX MNXR101375.
- NAD+ + D-Sorbitol => D-Fructose + H+ + NADH in the cytosol. D sorbitol dehydrogenase  D fructose producing (EC 1.1.1.14, 1.1.1.15), encoded by k79_103_11. Rhea 33031, 33032; KEGG R00875; MetaNetX MNXR104283.

Genes: k79_141_23, k79_141_85, k79_68_54, k79_72_13, k79_17_16, k79_46_8, k79_103_11

Subsystem: Fructose and mannose metabolism